# Biosynthesis of secondary metabolites - Massilia endophytica (part 3 of 3)
KEGG pathway meny01110
Organism: Massilia endophytica (Prokaryotes > Bacteria > Betaproteobacteria > Massilia)
Projected from a reference pathway through KEGG orthologs, so not all of it need apply to this organism.

Further reactions:
Phosphatidate <=> 1-Acyl-sn-glycerol 3-phosphate. Phosphatidate + CoA <=> 1-Acyl-sn-glycerol 3-phosphate + Acyl-CoA (R02241, EC 2.3.1.51). Catalysed by 1-acyl-sn-glycerol-3-phosphate acyltransferase: LSQ66_17710, LSQ66_17785.
1,2-Diacyl-sn-glycerol <=> Phosphatidate. ATP + 1,2-Diacyl-sn-glycerol <=> ADP + Phosphatidate (R02240, EC 2.7.1.107). Catalysed by diacylglycerol kinase (ATP): LSQ66_16040.
Phosphatidylcholine <=> (9Z,12Z,15Z)-Octadecatrienoic acid. Phosphatidylcholine + H2O <=> 1-Acyl-sn-glycero-3-phosphocholine + (9Z,12Z,15Z)-Octadecatrienoic acid (R07859, EC 3.1.1.4). Catalysed by phospholipase A1/A2: LSQ66_09160.
Phosphatidylcholine <=> (9Z,12Z,15Z)-Octadecatrienoic acid. Phosphatidylcholine + H2O <=> 2-Acyl-sn-glycero-3-phosphocholine + (9Z,12Z,15Z)-Octadecatrienoic acid (R07860, EC 3.1.1.32). Catalysed by phospholipase A1/A2: LSQ66_09160.
ADP <=> ATP. ATP + NDP <=> ADP + Nucleoside triphosphate (R00331, EC 2.7.4.6). Catalysed by nucleoside-diphosphate kinase: ndk (LSQ66_13865).
L-Glutamate 5-semialdehyde <=> L-Glutamyl 5-phosphate. L-Glutamate 5-semialdehyde + Orthophosphate + NADP+ <=> L-Glutamyl 5-phosphate + NADPH + H+ (R03313, EC 1.2.1.41). Catalysed by glutamate-5-semialdehyde dehydrogenase: LSQ66_19480.
N-Acetyl-L-glutamate 5-semialdehyde <=> N-Acetyl-L-glutamate 5-phosphate. N-Acetyl-L-glutamate 5-semialdehyde + Orthophosphate + NADP+ <=> N-Acetyl-L-glutamate 5-phosphate + NADPH + H+ (R03443, EC 1.2.1.38). Catalysed by N-acetyl-gamma-glutamyl-phosphate reductase: argC (LSQ66_00895).
S-Adenosylmethioninamine + Putrescine <=> Spermidine. S-Adenosylmethioninamine + Putrescine <=> 5'-Methylthioadenosine + Spermidine (R01920, EC 2.5.1.16). Catalysed by spermidine synthase: LSQ66_05970.
sn-Glycerol 3-phosphate <=> Glycerone phosphate. sn-Glycerol 3-phosphate + NAD+ <=> Glycerone phosphate + NADH + H+ (R00842, EC 1.1.1.94). Catalysed by glycerol-3-phosphate dehydrogenase (NAD(P)+): LSQ66_20645.
sn-Glycerol 3-phosphate <=> Glycerone phosphate. sn-Glycerol 3-phosphate + NADP+ <=> Glycerone phosphate + NADPH + H+ (R00844, EC 1.1.1.94). Catalysed by glycerol-3-phosphate dehydrogenase (NAD(P)+): LSQ66_20645.
sn-Glycerol 3-phosphate <=> Glycerone phosphate. sn-Glycerol 3-phosphate + FAD <=> Glycerone phosphate + FADH2 (R00848, EC 1.1.5.3). Catalysed by glycerol-3-phosphate dehydrogenase: glpD (LSQ66_08050), LSQ66_12810.
sn-Glycerol 3-phosphate <=> 1-Acyl-sn-glycerol 3-phosphate. Acyl phosphate + sn-Glycerol 3-phosphate <=> 1-Acyl-sn-glycerol 3-phosphate + Orthophosphate (R12241, EC 2.3.1.275). Catalysed by acyl phosphate:glycerol-3-phosphate acyltransferase: plsY (LSQ66_17375).
D-Ribulose 5-phosphate <=> D-Xylulose 5-phosphate (R01529, EC 5.1.3.1). Catalysed by ribulose-phosphate 3-epimerase: rpe (LSQ66_00345).
2-Polyprenyl-6-methoxyphenol <=> 2-Polyprenyl-6-methoxy-1,4-benzoquinone. 2-Polyprenyl-6-methoxyphenol + Oxygen <=> 2-Polyprenyl-6-methoxy-1,4-benzoquinone + H2O (R08773, EC 1.14.13.-). Catalysed by 2-octaprenyl-6-methoxyphenol hydroxylase: LSQ66_19610.
2-Polyprenyl-6-methoxy-1,4-benzoquinone <=> 2-Polyprenyl-3-methyl-6-methoxy-1,4-benzoquinone. 2-Polyprenyl-6-methoxy-1,4-benzoquinone + S-Adenosyl-L-methionine <=> 2-Polyprenyl-3-methyl-6-methoxy-1,4-benzoquinone + S-Adenosyl-L-homocysteine (R08774). Catalysed by demethylmenaquinone methyltransferase / 2-methoxy-6-polyprenyl-1,4-benzoquinol methylase: ubiE.
2-Polyprenyl-3-methyl-6-methoxy-1,4-benzoquinone <=> 2-Polyprenyl-3-methyl-5-hydroxy-6-methoxy-1,4-benzoquinone. 2-Polyprenyl-3-methyl-6-methoxy-1,4-benzoquinone + Reduced acceptor + Oxygen <=> 2-Polyprenyl-3-methyl-5-hydroxy-6-methoxy-1,4-benzoquinone + Acceptor + H2O (R08775, EC 1.14.13.-). Catalysed by 3-demethoxyubiquinol 3-hydroxylase: coq7.
D-Fructose 6-phosphate <=> D-Fructose 1,6-bisphosphate. ATP + D-Fructose 6-phosphate <=> ADP + D-Fructose 1,6-bisphosphate (R00756, EC 2.7.1.11). Catalysed by ATP-dependent phosphofructokinase / diphosphate-dependent phosphofructokinase: LSQ66_18960.
D-Fructose 1,6-bisphosphate <=> Glycerone phosphate + D-Glyceraldehyde 3-phosphate (R01068, EC 4.1.2.13). Catalysed by fructose-bisphosphate aldolase, class II: fba (LSQ66_18790).
D-Glyceraldehyde 3-phosphate <=> Glycerone phosphate (R01015, EC 5.3.1.1). Catalysed by triosephosphate isomerase (TIM): tpiA (LSQ66_13255).
D-Glyceraldehyde 3-phosphate <=> 3-Phospho-D-glyceroyl phosphate. D-Glyceraldehyde 3-phosphate + Orthophosphate + NAD+ <=> 3-Phospho-D-glyceroyl phosphate + NADH + H+ (R01061, EC 1.2.1.12). Catalysed by glyceraldehyde 3-phosphate dehydrogenase (phosphorylating): gap (LSQ66_02430).
D-Glyceraldehyde 3-phosphate + D-Fructose 6-phosphate <=> D-Erythrose 4-phosphate + D-Xylulose 5-phosphate. D-Fructose 6-phosphate + D-Glyceraldehyde 3-phosphate <=> D-Erythrose 4-phosphate + D-Xylulose 5-phosphate (R01067, EC 2.2.1.1). Catalysed by transketolase: tkt (LSQ66_02425), LSQ66_22990, LSQ66_22995, LSQ66_23055, LSQ66_23060.
D-Glyceraldehyde 3-phosphate + Sedoheptulose 7-phosphate <=> D-Xylulose 5-phosphate + D-Ribose 5-phosphate. Sedoheptulose 7-phosphate + D-Glyceraldehyde 3-phosphate <=> D-Ribose 5-phosphate + D-Xylulose 5-phosphate (R01641, EC 2.2.1.1). Catalysed by transketolase: tkt, LSQ66_22990, LSQ66_22995, LSQ66_23055, LSQ66_23060.
D-Ribose 5-phosphate <=> 5-Phospho-alpha-D-ribose 1-diphosphate. ATP + D-Ribose 5-phosphate <=> AMP + 5-Phospho-alpha-D-ribose 1-diphosphate (R01049, EC 2.7.6.1). Catalysed by ribose-phosphate pyrophosphokinase: LSQ66_24015.
D-Ribose 5-phosphate <=> D-Ribulose 5-phosphate (R01056, EC 5.3.1.6). Catalysed by ribose 5-phosphate isomerase A: rpiA (LSQ66_15315).
D-Glyceraldehyde 3-phosphate + Sedoheptulose 7-phosphate <=> D-Erythrose 4-phosphate + D-Fructose 6-phosphate. Sedoheptulose 7-phosphate + D-Glyceraldehyde 3-phosphate <=> D-Erythrose 4-phosphate + D-Fructose 6-phosphate (R08575, EC 2.2.1.2). Catalysed by transaldolase: tal (LSQ66_15420).
D-Fructose 6-phosphate <=> D-Fructose 1,6-bisphosphate. D-Fructose 1,6-bisphosphate + H2O <=> D-Fructose 6-phosphate + Orthophosphate (R00762, EC 3.1.3.11). Catalysed by fructose-1,6-bisphosphatase I: LSQ66_16805.
D-Fructose 6-phosphate <=> D-Fructose 1,6-bisphosphate. Diphosphate + D-Fructose 6-phosphate <=> Orthophosphate + D-Fructose 1,6-bisphosphate (R00764, EC 2.7.1.90). Catalysed by ATP-dependent phosphofructokinase / diphosphate-dependent phosphofructokinase: LSQ66_18960.
L-2-Aminoadipate <=> 2-Oxoadipate. L-2-Aminoadipate + 2-Oxoglutarate <=> 2-Oxoadipate + L-Glutamate (R01939, EC 2.6.1.39). Catalysed by 2-aminoadipate transaminase: LSQ66_12795.
2-Oxoadipate <=> Glutaryl-CoA. 2-Oxoadipate + CoA + NAD+ <=> Glutaryl-CoA + CO2 + NADH + H+ (R01933, EC 1.2.1.-). Catalysed by dihydrolipoyl dehydrogenase: lpdA, LSQ66_22760; 2-oxoglutarate dehydrogenase E2 component (dihydrolipoamide succinyltransferase): odhB.
Glutaryl-CoA <=> Crotonoyl-CoA. Glutaryl-CoA + Electron-transferring flavoprotein <=> Crotonoyl-CoA + Reduced electron-transferring flavoprotein + CO2 (R02488, EC 1.3.8.6). Catalysed by glutaryl-CoA dehydrogenase: LSQ66_18755.
Indole <=> L-Tryptophan. L-Serine + Indole <=> L-Tryptophan + H2O (R00674, EC 4.2.1.20). Catalysed by tryptophan synthase alpha chain: trpA; tryptophan synthase beta chain: trpB.
L-Arginine <=> Agmatine. L-Arginine <=> Agmatine + CO2 (R00566, EC 4.1.1.19). Catalysed by arginine decarboxylase: LSQ66_08240.
Prephenate <=> 3-(4-Hydroxyphenyl)pyruvate. Prephenate + NAD+ <=> 3-(4-Hydroxyphenyl)pyruvate + CO2 + NADH + H+ (R01728, EC 1.3.1.12). Catalysed by prephenate dehydrogenase: LSQ66_03465.
Isocitrate <=> Oxalosuccinate. Isocitrate + NADP+ <=> Oxalosuccinate + NADPH + H+ (R01899, EC 1.1.1.42). Catalysed by isocitrate dehydrogenase: icd (LSQ66_04120).
Oxalosuccinate <=> 2-Oxoglutarate. Oxalosuccinate <=> 2-Oxoglutarate + CO2 (R00268, EC 1.1.1.42). Catalysed by isocitrate dehydrogenase: icd.
(S)-Malate <=> Fumarate. (S)-Malate <=> Fumarate + H2O (R01082, EC 4.2.1.2). Catalysed by fumarate hydratase, class I: LSQ66_02680; fumarate hydratase, class II: fumC (LSQ66_03280).
D-Glucose 1-phosphate <=> alpha-D-Glucose 6-phosphate (R00959, EC 5.4.2.2). Catalysed by phosphoglucomutase: LSQ66_16480; phosphomannomutase / phosphoglucomutase: LSQ66_17745.
alpha-D-Glucose 6-phosphate <=> beta-D-Glucose 6-phosphate (R02739, EC 5.1.3.15, 5.3.1.9). Catalysed by glucose-6-phosphate 1-epimerase: LSQ66_17465; glucose-6-phosphate isomerase: pgi (LSQ66_15385).
beta-D-Glucose 6-phosphate <=> D-Glucono-1,5-lactone 6-phosphate. beta-D-Glucose 6-phosphate + NADP+ <=> D-Glucono-1,5-lactone 6-phosphate + NADPH + H+ (R02736, EC 1.1.1.363, 1.1.1.49). Catalysed by glucose-6-phosphate 1-dehydrogenase: zwf (LSQ66_15395).
D-Glucono-1,5-lactone 6-phosphate <=> 6-Phospho-D-gluconate. D-Glucono-1,5-lactone 6-phosphate + H2O <=> 6-Phospho-D-gluconate (R02035, EC 3.1.1.31). Catalysed by 6-phosphogluconolactonase: LSQ66_00470.
beta-D-Glucose 6-phosphate <=> D-Glucono-1,5-lactone 6-phosphate. beta-D-Glucose 6-phosphate + NAD+ <=> D-Glucono-1,5-lactone 6-phosphate + NADH + H+ (R10907, EC 1.1.1.363). Catalysed by glucose-6-phosphate 1-dehydrogenase: zwf.
alpha-D-Glucose 6-phosphate <=> beta-D-Fructose 6-phosphate (R02740, EC 5.3.1.9). Catalysed by glucose-6-phosphate isomerase: pgi.
alpha-D-Glucose 6-phosphate <=> D-Fructose 6-phosphate (R13199, EC 5.3.1.9). Catalysed by glucose-6-phosphate isomerase: pgi.
D-Glucose 1-phosphate <=> D-Glucose 6-phosphate (R08639, EC 5.4.2.2). Catalysed by phosphoglucomutase: LSQ66_16480; phosphomannomutase / phosphoglucomutase: LSQ66_17745.
D-Glucose 6-phosphate <=> D-Glucose. ATP + D-Glucose <=> ADP + D-Glucose 6-phosphate (R00299, EC 2.7.1.2). Catalysed by glucokinase: LSQ66_02530, LSQ66_16430.
D-Gluconic acid <=> 6-Phospho-D-gluconate. ATP + D-Gluconic acid <=> ADP + 6-Phospho-D-gluconate (R01737, EC 2.7.1.12). Catalysed by gluconokinase: LSQ66_19955.
D-Glucose 6-phosphate <=> D-Fructose 6-phosphate (R00771, EC 5.3.1.9). Catalysed by glucose-6-phosphate isomerase: pgi.
1D-myo-Inositol 3-phosphate <=> myo-Inositol. 1D-myo-Inositol 3-phosphate + H2O <=> myo-Inositol + Orthophosphate (R01187, EC 3.1.3.25). Catalysed by myo-inositol-1(or 4)-monophosphatase: LSQ66_05255.
Starch <=> Maltose + Dextrin. Starch <=> Dextrin + Maltose (R02112, EC 3.2.1.1). Catalysed by alpha-amylase: LSQ66_16475.
Maltodextrin <=> Maltose. Maltodextrin + H2O <=> Maltose (R11262, EC 3.2.1.1). Catalysed by alpha-amylase: LSQ66_16475.
alpha,alpha-Trehalose <=> D-Glucose. alpha,alpha-Trehalose + Orthophosphate <=> D-Glucose + beta-D-Glucose 1-phosphate (R02727, EC 2.4.1.64). Catalysed by alpha,alpha-trehalose phosphorylase: LSQ66_20895.
L-Homoserine <=> O-Succinyl-L-homoserine. Succinyl-CoA + L-Homoserine <=> CoA + O-Succinyl-L-homoserine (R01777, EC 2.3.1.46). Catalysed by homoserine O-acetyltransferase/O-succinyltransferase: LSQ66_00550.
Succinate <=> Succinyl-CoA. ATP + Succinate + CoA <=> ADP + Orthophosphate + Succinyl-CoA (R00405, EC 6.2.1.5). Catalysed by succinyl-CoA synthetase alpha subunit: sucD (LSQ66_18890); succinyl-CoA synthetase beta subunit: sucC (LSQ66_18895).
Succinate <=> Fumarate. Quinone + Succinate <=> Hydroquinone + Fumarate (R02164, EC 1.3.5.1). Catalysed by succinate dehydrogenase flavoprotein subunit: sdhA (LSQ66_14000); succinate dehydrogenase iron-sulfur subunit: LSQ66_13995; succinate dehydrogenase cytochrome b subunit: sdhC (LSQ66_14010); succinate dehydrogenase membrane anchor subunit: sdhD (LSQ66_14005).
L-Threonine <=> Glycine. L-Threonine <=> Glycine + Acetaldehyde (R00751, EC 4.1.2.48). Catalysed by threonine aldolase: ltaE (LSQ66_13425).
L-Threonine <=> 2-Oxobutanoate. L-Threonine <=> 2-Oxobutanoate + Ammonia (R00996, EC 4.3.1.19). Catalysed by threonine dehydratase: LSQ66_12780, ilvA.
Penicillin <=> 6-Aminopenicillanate. Penicillin + H2O <=> Carboxylate + 6-Aminopenicillanate (R02170, EC 3.5.1.11). Catalysed by penicillin G amidase: LSQ66_00410, LSQ66_11565.
Penicillin <=> Penicilloic acid. Penicillin + H2O <=> Penicilloic acid (R06363, EC 3.5.2.6). Catalysed by beta-lactamase class A: bla (LSQ66_07185).
Fe-coproporphyrin III <=> Coproporphyrin III. Fe-coproporphyrin III + 2 H+ <=> Coproporphyrin III + Fe2+ (R11329, EC 4.99.1.9). Catalysed by protoporphyrin/coproporphyrin ferrochelatase: hemH.
Aminofructose 6-phosphate <=> Iminoerythrose 4-phosphate. Aminofructose 6-phosphate + D-Ribose 5-phosphate <=> Iminoerythrose 4-phosphate + Sedoheptulose 7-phosphate (R06590, EC 2.2.1.1). Catalysed by transketolase: tkt, LSQ66_22990, LSQ66_22995, LSQ66_23055, LSQ66_23060.
AMP <=> ADP. ATP + AMP <=> 2 ADP (R00127, EC 2.7.4.3). Catalysed by adenylate kinase: adk (LSQ66_03760).
IMP <=> 1-(5'-Phosphoribosyl)-5-formamido-4-imidazolecarboxamide. IMP + H2O <=> 1-(5'-Phosphoribosyl)-5-formamido-4-imidazolecarboxamide (R01127, EC 3.5.4.10). Catalysed by phosphoribosylaminoimidazolecarboxamide formyltransferase / IMP cyclohydrolase: purH (LSQ66_00950).
IMP <=> Xanthosine 5'-phosphate. IMP + NAD+ + H2O <=> Xanthosine 5'-phosphate + NADH + H+ (R01130, EC 1.1.1.205). Catalysed by IMP dehydrogenase: guaB (LSQ66_10310).
Xanthosine 5'-phosphate <=> Xanthine. Xanthosine 5'-phosphate + Diphosphate <=> Xanthine + 5-Phospho-alpha-D-ribose 1-diphosphate (R02142, EC 2.4.2.8). Catalysed by hypoxanthine phosphoribosyltransferase: LSQ66_21490.
Xanthosine 5'-phosphate <=> Xanthosine. Xanthosine 5'-phosphate + H2O <=> Xanthosine + Orthophosphate (R02719, EC 3.1.3.5). Catalysed by 5'-nucleotidase: LSQ66_01825; 5'/3'-nucleotidase: surE (LSQ66_13910).
Xanthosine <=> Xanthine. Xanthosine + Orthophosphate <=> Xanthine + alpha-D-Ribose 1-phosphate (R02297, EC 2.4.2.1). Catalysed by purine-nucleoside phosphorylase: xapA (LSQ66_01905).
L-Asparagine <=> L-Aspartate. L-Asparagine + H2O <=> L-Aspartate + Ammonia (R00485, EC 3.5.1.1). Catalysed by L-asparaginase: LSQ66_22915; L-asparaginase / beta-aspartyl-peptidase: LSQ66_09410.
Sulfate <=> Adenylyl sulfate. ATP + Sulfate <=> Diphosphate + Adenylyl sulfate (R00529, EC 2.7.7.4). Catalysed by sulfate adenylyltransferase subunit 1: LSQ66_04250; sulfate adenylyltransferase subunit 2: cysD (LSQ66_04255).
L-Asparagine <=> L-Aspartate. ATP + L-Aspartate + L-Glutamine + H2O <=> AMP + Diphosphate + L-Asparagine + L-Glutamate (R00578, EC 6.3.5.4). Catalysed by asparagine synthase (glutamine-hydrolysing): LSQ66_20965, LSQ66_21010.
Ethanol <=> Acetaldehyde. Ethanol + NAD+ <=> Acetaldehyde + NADH + H+ (R00754, EC 1.1.1.1). Catalysed by S-(hydroxymethyl)glutathione dehydrogenase / alcohol dehydrogenase: LSQ66_01060, LSQ66_23015.
5-Phosphoribosylamine <=> 5-Phospho-alpha-D-ribose 1-diphosphate. 5-Phosphoribosylamine + Diphosphate + L-Glutamate <=> L-Glutamine + 5-Phospho-alpha-D-ribose 1-diphosphate + H2O (R01072, EC 2.4.2.14). Catalysed by amidophosphoribosyltransferase: purF (LSQ66_14610).
L-Leucine <=> 4-Methyl-2-oxopentanoate. L-Leucine + 2-Oxoglutarate <=> 4-Methyl-2-oxopentanoate + L-Glutamate (R01090, EC 2.6.1.42). Catalysed by branched-chain amino acid aminotransferase: LSQ66_05055.
Butanoyl-CoA <=> Crotonoyl-CoA. Butanoyl-CoA + FAD <=> FADH2 + Crotonoyl-CoA (R01175, EC 1.3.8.1, 1.3.8.7). Catalysed by butyryl-CoA dehydrogenase: LSQ66_22495; acyl-CoA dehydrogenase: LSQ66_03835, LSQ66_05925.
alpha-D-Glucose <=> beta-D-Glucose (R01602, EC 5.1.3.3). Catalysed by aldose 1-epimerase: LSQ66_11655, LSQ66_12110, LSQ66_18585.
beta-D-Glucose <=> beta-D-Glucose 6-phosphate. ATP + beta-D-Glucose <=> ADP + beta-D-Glucose 6-phosphate (R01600, EC 2.7.1.2). Catalysed by glucokinase: LSQ66_02530, LSQ66_16430.
Apo-[acyl-carrier protein] <=> Acyl-carrier protein. CoA + Apo-[acyl-carrier protein] <=> Adenosine 3',5'-bisphosphate + Acyl-carrier protein (R01625, EC 2.7.8.7). Catalysed by holo-[acyl-carrier protein] synthase: acpS (LSQ66_12260); enterobactin synthetase component D / holo-[acyl-carrier protein] synthase: LSQ66_09270.
alpha-D-Glucose <=> alpha-D-Glucose 6-phosphate. ATP + alpha-D-Glucose <=> ADP + alpha-D-Glucose 6-phosphate (R01786, EC 2.7.1.2). Catalysed by glucokinase: LSQ66_02530, LSQ66_16430.
(S)-3-Hydroxybutanoyl-CoA <=> Acetoacetyl-CoA. (S)-3-Hydroxybutanoyl-CoA + NAD+ <=> Acetoacetyl-CoA + NADH + H+ (R01975, EC 1.1.1.35). Catalysed by 3-hydroxyacyl-CoA dehydrogenase / enoyl-CoA hydratase / 3-hydroxybutyryl-CoA epimerase: LSQ66_02045.
Bilirubin beta-diglucuronide <=> D-Urobilinogen. Bilirubin beta-diglucuronide + 2 H2O + 3 Reduced acceptor <=> D-Urobilinogen + 2 D-Glucuronate + 3 Acceptor (R04979, EC 3.2.1.31). Catalysed by beta-glucuronidase: LSQ66_19345.
Prunasin <=> Mandelonitrile. Prunasin + H2O <=> Mandelonitrile + D-Glucose (R02558, EC 3.2.1.21). Catalysed by beta-glucosidase: LSQ66_03600, LSQ66_10120, LSQ66_12130, LSQ66_19340, LSQ66_19620; beta-glucosidase: LSQ66_07970, LSQ66_16260, LSQ66_19625.
Prunasin <=> Amygdalin. Prunasin + D-Glucose <=> Amygdalin + H2O (R02985, EC 3.2.1.21). Catalysed by beta-glucosidase: LSQ66_03600, LSQ66_10120, LSQ66_12130, LSQ66_19340, LSQ66_19620; beta-glucosidase: LSQ66_07970, LSQ66_16260, LSQ66_19625.
(S)-3-Hydroxybutanoyl-CoA <=> Crotonoyl-CoA. (S)-3-Hydroxybutanoyl-CoA <=> Crotonoyl-CoA + H2O (R03026, EC 4.2.1.17). Catalysed by 3-hydroxyacyl-CoA dehydrogenase / enoyl-CoA hydratase / 3-hydroxybutyryl-CoA epimerase: LSQ66_02045.
(S)-2-Methylbutanoyl-CoA <=> 2-Methylbut-2-enoyl-CoA. (S)-2-Methylbutanoyl-CoA + Acceptor <=> 2-Methylbut-2-enoyl-CoA + Reduced acceptor (R03172, EC 1.3.8.1, 1.3.8.7). Catalysed by butyryl-CoA dehydrogenase: LSQ66_22495; acyl-CoA dehydrogenase: LSQ66_03835, LSQ66_05925.
Links (S)-2-Methylbutanoyl-CoA and CoA. (S)-2-Methylbutanoyl-CoA + Enzyme N6-(dihydrolipoyl)lysine <=> CoA + [Dihydrolipoyllysine-residue (2-methylpropanoyl)transferase] S-(2-methylbutanoyl)dihydrolipoyllysine (R03174, EC 2.3.1.168). Catalysed by 2-oxoisovalerate dehydrogenase E2 component (dihydrolipoyl transacylase): LSQ66_10145.
5-Phosphoribosylamine <=> 5'-Phosphoribosylglycinamide. ATP + 5-Phosphoribosylamine + Glycine <=> ADP + Orthophosphate + 5'-Phosphoribosylglycinamide (R04144, EC 6.3.4.13). Catalysed by phosphoribosylamine---glycine ligase: purD (LSQ66_16865).
5'-Phosphoribosylglycinamide <=> 5'-Phosphoribosyl-N-formylglycinamide. 10-Formyltetrahydrofolate + 5'-Phosphoribosylglycinamide <=> Tetrahydrofolate + 5'-Phosphoribosyl-N-formylglycinamide (R04325, EC 2.1.2.2). Catalysed by phosphoribosylglycinamide formyltransferase 1: purN (LSQ66_16155).
5'-Phosphoribosyl-N-formylglycinamide <=> 2-(Formamido)-N1-(5'-phosphoribosyl)acetamidine. ATP + 5'-Phosphoribosyl-N-formylglycinamide + L-Glutamine + H2O <=> ADP + Orthophosphate + 2-(Formamido)-N1-(5'-phosphoribosyl)acetamidine + L-Glutamate (R04463, EC 6.3.5.3). Catalysed by phosphoribosylformylglycinamidine synthase: purL (LSQ66_08725).
2-(Formamido)-N1-(5'-phosphoribosyl)acetamidine <=> Aminoimidazole ribotide. ATP + 2-(Formamido)-N1-(5'-phosphoribosyl)acetamidine <=> ADP + Orthophosphate + Aminoimidazole ribotide (R04208, EC 6.3.3.1). Catalysed by phosphoribosylformylglycinamidine cyclo-ligase: purM (LSQ66_18965).
Aminoimidazole ribotide <=> 5-Carboxyamino-1-(5-phospho-D-ribosyl)imidazole. ATP + Aminoimidazole ribotide + HCO3- <=> ADP + Orthophosphate + 5-Carboxyamino-1-(5-phospho-D-ribosyl)imidazole (R07404, EC 6.3.4.18). Catalysed by 5-(carboxyamino)imidazole ribonucleotide synthase: LSQ66_02140.
5-Carboxyamino-1-(5-phospho-D-ribosyl)imidazole <=> 1-(5-Phospho-D-ribosyl)-5-amino-4-imidazolecarboxylate (R07405, EC 5.4.99.18). Catalysed by 5-(carboxyamino)imidazole ribonucleotide mutase: purE (LSQ66_02135).
1-(5-Phospho-D-ribosyl)-5-amino-4-imidazolecarboxylate <=> 1-(5'-Phosphoribosyl)-5-amino-4-(N-succinocarboxamide)-imidazole. ATP + 1-(5-Phospho-D-ribosyl)-5-amino-4-imidazolecarboxylate + L-Aspartate <=> ADP + Orthophosphate + 1-(5'-Phosphoribosyl)-5-amino-4-(N-succinocarboxamide)-imidazole (R04591, EC 6.3.2.6). Catalysed by phosphoribosylaminoimidazole-succinocarboxamide synthase: LSQ66_18780.
1-(5'-Phosphoribosyl)-5-amino-4-(N-succinocarboxamide)-imidazole <=> 1-(5'-Phosphoribosyl)-5-amino-4-imidazolecarboxamide. 1-(5'-Phosphoribosyl)-5-amino-4-(N-succinocarboxamide)-imidazole <=> Fumarate + 1-(5'-Phosphoribosyl)-5-amino-4-imidazolecarboxamide (R04559, EC 4.3.2.2). Catalysed by adenylosuccinate lyase: purB (LSQ66_19775).
1-(5'-Phosphoribosyl)-5-amino-4-imidazolecarboxamide <=> 1-(5'-Phosphoribosyl)-5-formamido-4-imidazolecarboxamide. 10-Formyltetrahydrofolate + 1-(5'-Phosphoribosyl)-5-amino-4-imidazolecarboxamide <=> Tetrahydrofolate + 1-(5'-Phosphoribosyl)-5-formamido-4-imidazolecarboxamide (R04560, EC 2.1.2.3). Catalysed by phosphoribosylaminoimidazolecarboxamide formyltransferase / IMP cyclohydrolase: purH.
(2S,3S)-3-Hydroxy-2-methylbutanoyl-CoA <=> 2-Methylacetoacetyl-CoA. (2S,3S)-3-Hydroxy-2-methylbutanoyl-CoA + NAD+ <=> 2-Methylacetoacetyl-CoA + NADH + H+ (R04203, EC 1.1.1.35). Catalysed by 3-hydroxyacyl-CoA dehydrogenase / enoyl-CoA hydratase / 3-hydroxybutyryl-CoA epimerase: LSQ66_02045.
(2S,3S)-3-Hydroxy-2-methylbutanoyl-CoA <=> 2-Methylbut-2-enoyl-CoA. (2S,3S)-3-Hydroxy-2-methylbutanoyl-CoA <=> 2-Methylbut-2-enoyl-CoA + H2O (R04204, EC 4.2.1.17). Catalysed by 3-hydroxyacyl-CoA dehydrogenase / enoyl-CoA hydratase / 3-hydroxybutyryl-CoA epimerase: LSQ66_02045.
2-Octaprenyl-6-methoxy-1,4-benzoquinone <=> 2-Octaprenyl-3-methyl-6-methoxy-1,4-benzoquinone. 2-Octaprenyl-6-methoxy-1,4-benzoquinone + S-Adenosyl-L-methionine <=> 2-Octaprenyl-3-methyl-6-methoxy-1,4-benzoquinone + S-Adenosyl-L-homocysteine (R04990). Catalysed by demethylmenaquinone methyltransferase / 2-methoxy-6-polyprenyl-1,4-benzoquinol methylase: ubiE.
2-Octaprenyl-3-methyl-5-hydroxy-6-methoxy-1,4-benzoquinone <=> Ubiquinone-8. 2-Octaprenyl-3-methyl-5-hydroxy-6-methoxy-1,4-benzoquinone + S-Adenosyl-L-methionine <=> Ubiquinone-8 + S-Adenosyl-L-homocysteine (R05614, EC 2.1.1.64). Catalysed by 2-polyprenyl-6-hydroxyphenyl methylase / 3-demethylubiquinone-9 3-methyltransferase: ubiG.
UDP-glucose <=> D-Glucose 1-phosphate. UTP + D-Glucose 1-phosphate <=> Diphosphate + UDP-glucose (R00289, EC 2.7.7.9). Catalysed by UTP--glucose-1-phosphate uridylyltransferase: galU (LSQ66_10615).
D-Fructose <=> D-Fructose 6-phosphate. ATP + D-Fructose <=> ADP + D-Fructose 6-phosphate (R00760, EC 2.7.1.4). Catalysed by fructokinase: LSQ66_17510, LSQ66_19735, LSQ66_19750.
Sucrose <=> D-Fructose. Sucrose + H2O <=> D-Fructose + D-Glucose (R00801, EC 3.2.1.20). Catalysed by alpha-glucosidase: LSQ66_12150, LSQ66_16435.
(S)-3-Methyl-2-oxopentanoic acid + Enzyme N6-(lipoyl)lysine <=> [Dihydrolipoyllysine-residue (2-methylpropanoyl)transferase] S-(2-methylbutanoyl)dihydrolipoyllysine + CO2 (R04225, EC 1.2.4.4). Catalysed by 2-oxoisovalerate dehydrogenase E1 component subunit alpha: LSQ66_10155; 2-oxoisovalerate dehydrogenase E1 component subunit beta: LSQ66_10150.
Prephytoene diphosphate <=> all-trans-Phytoene + Diphosphate (R07270, EC 2.5.1.32). Catalysed by 15-cis-phytoene synthase: hpnD.
Enzyme N6-(dihydrolipoyl)lysine + NAD+ <=> Enzyme N6-(lipoyl)lysine + NADH + H+ (R07618, EC 1.8.1.4). Catalysed by dihydrolipoyl dehydrogenase: lpdA, LSQ66_22760.

Other genes on the map:
plsX (LSQ66_12355): phosphate acyltransferase PlsX [K03621; EC 2.3.1.274]
LSQ66_21980: SCP2 sterol-binding domain-containing protein [K24843]

Modules complete in this genome:
Valine/isoleucine biosynthesis, pyruvate => valine / 2-oxobutanoate => isoleucine (M00019)
Cysteine biosynthesis, serine => cysteine (M00021)
Shikimate pathway, phosphoenolpyruvate + erythrose-4P => chorismate (M00022)
Tryptophan biosynthesis, chorismate => tryptophan (M00023)
Phenylalanine biosynthesis, chorismate => phenylpyruvate => phenylalanine (M00024)
Riboflavin biosynthesis, plants and bacteria, GTP => riboflavin/FMN/FAD (M00125)
Histidine biosynthesis, PRPP => histidine (M00026)
Glyoxylate cycle (M00012)
Ubiquinone biosynthesis, prokaryotes, chorismate (+ polyprenyl-PP) => ubiquinol (M00117)
Threonine biosynthesis, aspartate => homoserine => threonine (M00018)
Heme biosynthesis, plants and bacteria, glutamate => heme (M00121)
Leucine biosynthesis, 2-oxoisovalerate => 2-oxoisocaproate (M00432)
dTDP-L-Rha biosynthesis, Glc-1P => dTDP-L-Rha (M00793)
Ubiquinone biosynthesis, O2-independent, prokaryotes, chorismate (+ polyprenyl-PP) => ubiquinol (M00989)
